Beta oxidation of phytanic acid (peroxisomal) in Homo sapiens
Subsystem of blankName (saracardoso/Metabolic_Models), a genome-scale metabolic model of Homo sapiens. It holds 21 reactions and 24 genes.

reaction | equation | compartment | EC | gene rule | PMID
MAR03480 | AMP + phytanoyl-CoA + PPi <-> ATP + CoA + phytanic acid | cytosol | 6.2.1.24 | SLC27A2 | 11356164, 11356164
MAR03482 | AMP + phytanoyl-CoA + PPi -> ATP + CoA + phytanic acid | peroxisome | 6.2.1.24 | SLC27A2 | 11356164, 11356164, 10198260 Closed in the default model.
MAR03484 | AKG + O2 + phytanoyl-CoA -> 2-hydroxyphytanoyl-CoA + CO2 + succinate | peroxisome | 1.14.11.18 | PHYH | 8954107, 8954107, 16186124, 11555634
MAR03486 | 2-hydroxyphytanoyl-CoA -> 2(S)-pristanal + formyl-CoA | peroxisome | 4.1.-.- | HACL1 or KRTAP11-1 | 10468558, 10468558, 9166898 Closed in the default model.
MAR03488 | 2(S)-pristanal + H2O + NAD+ -> (2R,6S,10S)-pristanate + 2 H+ + NADH | peroxisome | 1.14.11.18 | PHYH | 9662422, 9662422, 11356164, 11356164 Closed in the default model.
MAR03489 | (2R,6S,10S)-pristanate + ATP + CoA -> (2S)-pristanoyl-CoA + AMP + PPi | peroxisome | 6.2.1.3 | ACSL4 or ACSBG1 or ACOT2 or ACSL3 or ACSBG2 or SLC27A2 or ACSL1 or ACSL6 or ACOT4 or ACSL5 or MEIKIN | 11356164, 11356164 Closed in the default model.
MAR03498 | (2S)-pristanoyl-CoA + O2 -> H2O2 + trans-2,3-dehydropristanoyl-CoA | peroxisome | 1.3.3.6 | ACOX3 or ACOX1 | 11356164, 9271077, 11356164, 8387517, 8943006, 15599942
MAR03501 | H2O + trans-2,3-dehydropristanoyl-CoA -> 3-hydroxypristanoyl-CoA | peroxisome | 4.2.1.17 | HADHA and EHHADH and ECI1 and ECI2 | 11060359, 16385454, 8902629, 9089413
MAR03503 | 3-hydroxypristanoyl-CoA + NAD+ -> 3-ketopristanoyl-CoA + H+ + NADH | peroxisome | 1.1.1.35, 1.1.1.211 | ACAA1 and EHHADH and HSD17B4 | 11060359, 16385454, 8902629, 9089413
MAR03505 | 3-ketopristanoyl-CoA + CoA -> 4,8,12-trimethyltridecanoyl-CoA + propanoyl-CoA | peroxisome | 2.3.1.154 | ACAA1 and MYO5B | 10706581, 16685654
MAR03506 | 4,8,12-trimethyltridecanoyl-CoA + O2 -> (4R,8R,12R)-trimethyl-(2E)-tridecenoyl-CoA + H2O2 | peroxisome | 1.3.3.6 | ACOX3 or ACOX1 | 11356164, 9271077, 11356164, 9271077, 9469587
MAR03508 | (4R,8R,12R)-trimethyl-(2E)-tridecenoyl-CoA + H2O -> 3(R)-hydroxy-(4R,8R,12R)-trimethyl-tridecanoyl-CoA | peroxisome | 4.2.1.17 | HADHA and EHHADH and ECI1 and ECI2 | 11060359, 11060359
MAR03509 | 3(R)-hydroxy-(4R,8R,12R)-trimethyl-tridecanoyl-CoA + NAD+ -> 3-oxo-(4R,8R,12R)-trimethyl-tridecanoyl-CoA + H+ + NADH | peroxisome | 1.1.1.35, 1.1.1.211 | ACAA1 and EHHADH and HSD17B4 | 11060359, 11060359
MAR03510 | 3-oxo-(4R,8R,12R)-trimethyl-tridecanoyl-CoA + CoA -> (2R,6R,10R)-trimethyl-hendecanoyl-CoA + acetyl-CoA | peroxisome | 2.3.1.16 | ACAA1 and MYO5B | 11060359, 11060359
MAR03511 | (2R,6R,10R)-trimethyl-hendecanoyl-CoA -> (2S,6R,10R)-trimethyl-hendecanoyl-CoA | peroxisome | 5.1.99.4 | AMACR | 11060359, 11060359
MAR03512 | (2S,6R,10R)-trimethyl-hendecanoyl-CoA + O2 -> (2S,6R,10R)-trimethyl-(2E)-hendecenoyl-CoA + H2O2 | peroxisome | 1.3.3.6 | ACOX3 or ACOX1 | 11356164, 9271077, 11356164, 9271077
MAR03513 | (2S,6R,10R)-trimethyl-(2E)-hendecenoyl-CoA + H2O -> 3(R)-hydroxy-(2S,6R,10)-trimethyl-hendecanoyl-CoA | peroxisome | 4.2.1.17 | HADHA and EHHADH and ECI1 and ECI2 | 11060359, 11060359
MAR03514 | 3(R)-hydroxy-(2S,6R,10)-trimethyl-hendecanoyl-CoA + NAD+ -> 3-oxo-(2S,6R,10R)-trimethyl-hendecanoyl-CoA + H+ + NADH | peroxisome | 1.1.1.35, 1.1.1.211 | ACAA1 and EHHADH and HSD17B4 | 11060359, 11060359
MAR03515 | 3-oxo-(2S,6R,10R)-trimethyl-hendecanoyl-CoA + CoA -> 4(R),8-dimethyl-nonanoyl-CoA + propanoyl-CoA | peroxisome | 2.3.1.154 | ACAA1 and MYO5B | 11060359, 11060359
MAR03491 | (2R)-pristanoyl-CoA -> (2S)-pristanoyl-CoA | peroxisome | 5.1.99.4 | AMACR | 11060344, 11060359, 7649182 Closed in the default model.
MAR03493 | (2R)-pristanoyl-CoA + AMP + PPi -> ATP + CoA + pristanic acid | peroxisome | 6.2.1.- | SLC27A2 | 11356164, 11356164, 10198260 Closed in the default model.